Escherichia coli str. K-12 substr. MG1655 (brsynth/rpExtractSink): kegg:Arginine and proline metabolism
Organism: Escherichia coli K-12
19 reactions and 20 genes.
The model file names no subsystems; reactions are grouped by the subsystem or pathway that their identifiers have in BiGG, VMH, KEGG or MetaCyc, so a group may be only a fragment of its pathway.

1. R94AE94E3, EC 4.1.1.50
   H(+) + S-adenosyl-L-methionine => CO2 + S-adenosyl 3-(methylthio)propylamine  (cytoplasm)
   Genes: SPED_ECOLI
   Rhea 15981, 15982; KEGG R00178; MetaNetX MNXR95455

2. RD001A12A, EC 2.5.1.16
   putrescine + S-adenosyl 3-(methylthio)propylamine => H(+) + spermidine + S-methyl-5'-thioadenosine  (cytoplasm)
   Genes: SPEE_ECOLI
   Rhea 12721, 12722; KEGG R01920; MetaNetX MNXR95860

3. R99B31807, EC 4.1.1.19
   H(+) + L-arginine => CO2 + agmatine  (cytoplasm)
   Genes: ADIA_ECOLI
   Rhea 17641, 17642; KEGG R00566; MetaNetX MNXR95940

4. R4938DB0B, EC 3.5.3.11
   H2O + agmatine => urea + putrescine  (cytoplasm)
   Genes: SPEB_ECOLI
   Rhea 13929, 13930; KEGG R01157; MetaNetX MNXR95554

5. R136A85E1, EC 6.3.1.11
   putrescine + ATP + L-glutamate => H(+) + gamma-L-glutamylputrescine + ADP + phosphate  (cytoplasm)
   Genes: PUUA_ECOLI
   Rhea 13633, 13634; KEGG R07414; MetaNetX MNXR111057

6. R7F8EFEF6, EC 1.4.3.-
   gamma-L-glutamylputrescine + H2O + O2 => gamma-glutamyl-gamma-aminobutyraldehyde + NH4(+) + H2O2  (cytoplasm)
   Genes: PUUB_ECOLI
   Rhea 28414, 28415; KEGG R07415; MetaNetX MNXR111058

7. RB068A67, EC 1.2.1.-
   gamma-glutamyl-gamma-aminobutyraldehyde + H2O + NADP(+) <=> 2 H(+) + 4-(gamma-L-glutamylamino)butanoate + NADPH  (cytoplasm)
   Genes: PUUC_ECOLI
   Rhea 28410, 28411; KEGG R07418; MetaNetX MNXR100113

8. R942F7132, EC 3.5.1.94
   4-(gamma-L-glutamylamino)butanoate + H2O => 4-aminobutanoate + L-glutamate  (cytoplasm)
   Genes: PUUD_ECOLI
   Rhea 19737, 19738; KEGG R07419; MetaNetX MNXR100114

9. RBA1EB653, EC 2.7.2.11
   ATP + L-glutamate => L-gamma-glutamyl phosphate(2-) + ADP  (cytoplasm)
   Genes: PROB_ECOLI
   Rhea 14877, 14878; KEGG R00239; MetaNetX MNXR100277

10. R83963088, EC 1.2.1.41
   H(+) + L-gamma-glutamyl phosphate(2-) + NADPH => L-glutamate 5-semialdehyde + NADP(+) + phosphate  (cytoplasm)
   Genes: PROA_ECOLI
   Rhea 19541, 19542; KEGG R03313; MetaNetX MNXR99896

11. RCAF4B249, EC 2.6.1.29, 2.6.1.82
   putrescine + 2-oxoglutarate => 4-aminobutanal + L-glutamate  (cytoplasm)
   Genes: PAT_ECOLI
   Rhea 23816, 23817; KEGG R01155; MetaNetX MNXR103337

12. R3E8AF7E7, EC 1.2.1.-, 1.2.1.19, 1.2.1.3
   H2O + 4-aminobutanal + NAD(+) => 2 H(+) + NADH + 4-aminobutanoate  (cytoplasm)
   Genes: ABDH_ECOLI
   Rhea 19105, 19106; KEGG R02549; MetaNetX MNXR95191

13. RA760988D, EC 4.1.1.17
   H(+) + L-ornithine => putrescine + CO2  (cytoplasm)
   Genes: DCOR_ECOLI or DCOS_ECOLI
   Rhea 22964, 22965; KEGG R00670; MetaNetX MNXR102209

14. RBD7AEB7B, EC 4.1.1.19
   H(+) + L-arginine => CO2 + agmatine  (periplasmic space)
   Genes: SPEA_ECOLI
   Rhea 17641, 17642; KEGG R00566; MetaNetX MNXR95940

15. RDD32633E, EC 2.3.1.109
   L-arginine + succinyl-CoA => H(+) + CoA + N(2)-(3-carboxylatopropionyl)-L-arginine(1-)  (cytoplasm)
   Genes: ASTA_ECOLI
   Rhea 15185, 15186; KEGG R00832; MetaNetX MNXR96115

16. R1D836B93, EC 3.5.3.23
   2 H(+) + N(2)-(3-carboxylatopropionyl)-L-arginine(1-) + 2 H2O => N(2)-succinyl-L-ornithinate(1-) + CO2 + 2 NH4(+)  (cytoplasm)
   Genes: ASTB_ECOLI
   Rhea 19533, 19534; KEGG R04189; MetaNetX MNXR104239

17. RB84E9B93, EC 2.6.1.81
   N(2)-succinyl-L-ornithinate(1-) + 2-oxoglutarate => N-succinyl-L-glutamic 5-semialdehyde(2-) + L-glutamate  (cytoplasm)
   Genes: ASTC_ECOLI
   Rhea 16953, 16954; KEGG R04217; MetaNetX MNXR104477

18. REA71AEC6, EC 1.2.1.71
   N-succinyl-L-glutamic 5-semialdehyde(2-) + H2O + NAD(+) => 2 H(+) + NADH + N-(3-carboxylatopropanoyl)-L-glutamate(3-)  (cytoplasm)
   Genes: ASTD_ECOLI
   Rhea 10812, 10813; KEGG R05049; MetaNetX MNXR104368

19. R6DF305B9, EC 3.5.1.96
   N-(3-carboxylatopropanoyl)-L-glutamate(3-) + H2O => succinate + L-glutamate  (cytoplasm)
   Genes: ASTE_ECOLI
   Rhea 15169, 15170; KEGG R00411; MetaNetX MNXR104362